A KEGG organism pathway
Organism: Geobacillus sp. 12AMOR1 (Prokaryotes > Bacteria > Bacilli > Geobacillus) (part 7 of 7)
Projected from a reference pathway through KEGG orthologs, so not all of it need apply to this organism.

Further reactions
4a-Hydroxytetrahydrobiopterin <=> Dihydrobiopterin. 4a-Hydroxytetrahydrobiopterin <=> Dihydrobiopterin + H2O (R04734, EC 4.2.1.96). Catalysed by 4a-hydroxytetrahydrobiopterin dehydratase: GARCT_01940.
Tetrahydrobiopterin <=> 7,8-Dihydrobiopterin. Tetrahydrobiopterin + NADP+ <=> 7,8-Dihydrobiopterin + NADPH + H+ (R11765, EC 1.5.1.3). Catalysed by dihydrofolate reductase: dfrA.
(2S)-3-Sulfolactaldehyde <=> (S)-3-Sulfolactate. (2S)-3-Sulfolactaldehyde + NAD+ + H2O <=> (S)-3-Sulfolactate + NADH + H+ (R11677, EC 1.2.1.97). Catalysed by 3-sulfolactaldehyde dehydrogenase: gapN.
Reduced FMN <=> FMN. Reduced FMN + NADP+ <=> FMN + NADPH + H+ (R05706, EC 1.5.1.38). Catalysed by FMN reductase (NADPH): nfrA1 (GARCT_01656).
S-(Hydroxymethyl)glutathione <=> S-Formylglutathione. S-(Hydroxymethyl)glutathione + NAD+ <=> S-Formylglutathione + NADH + H+ (R06983, EC 1.1.1.284). Catalysed by S-(hydroxymethyl)glutathione dehydrogenase / alcohol dehydrogenase: fdhA.
Molybdoenzyme molybdenum cofactor <=> Guanylyl molybdenum cofactor. Molybdoenzyme molybdenum cofactor + GTP <=> Guanylyl molybdenum cofactor + Diphosphate (R11581, EC 2.7.7.77). Catalysed by molybdenum cofactor guanylyltransferase: mobA (GARCT_00738).
Molybdoenzyme molybdenum cofactor <=> Cytidylyl molybdenum cofactor. Molybdoenzyme molybdenum cofactor + CTP <=> Cytidylyl molybdenum cofactor + Diphosphate (R11582, EC 2.7.7.76). Catalysed by molybdenum cofactor cytidylyltransferase: pucB_1 (GARCT_00428).
Ureidoacrylate <=> Aminoacrylate. Ureidoacrylate + H2O <=> Aminoacrylate + Carbamate (R09980, EC 3.5.1.110). Catalysed by ureidoacrylate peracid hydrolase: rutB.
5-Oxoproline <=> L-Glutamate. ATP + 5-Oxoproline + 2 H2O <=> ADP + Orthophosphate + L-Glutamate (R00251, EC 3.5.2.9). Catalysed by 5-oxoprolinase (ATP-hydrolysing) subunit A: GARCT_01512.
Propanoate <=> Propanoyl-CoA. ATP + Propanoate + CoA <=> AMP + Diphosphate + Propanoyl-CoA (R00925, EC 6.2.1.1). Catalysed by acetyl-CoA synthetase: acsA_3.
Propanoate <=> Propanoyl phosphate. ATP + Propanoate <=> ADP + Propanoyl phosphate (R01353, EC 2.7.2.1). Catalysed by acetate kinase: ackA.
D-Tagatose 6-phosphate <=> D-Tagatose 1,6-bisphosphate. D-Tagatose 6-phosphate + ATP <=> D-Tagatose 1,6-bisphosphate + ADP (R03236, EC 2.7.1.11). Catalysed by 6-phosphofructokinase 1: pfkA.
D-Tagatose 6-phosphate <=> D-Tagatose 1,6-bisphosphate. CTP + D-Tagatose 6-phosphate <=> CDP + D-Tagatose 1,6-bisphosphate (R03237, EC 2.7.1.11). Catalysed by 6-phosphofructokinase 1: pfkA.
D-Tagatose 6-phosphate <=> D-Tagatose 1,6-bisphosphate. UTP + D-Tagatose 6-phosphate <=> UDP + D-Tagatose 1,6-bisphosphate (R03238, EC 2.7.1.11). Catalysed by 6-phosphofructokinase 1: pfkA.
D-Tagatose 6-phosphate <=> D-Tagatose 1,6-bisphosphate. ITP + D-Tagatose 6-phosphate <=> IDP + D-Tagatose 1,6-bisphosphate (R03239, EC 2.7.1.11). Catalysed by 6-phosphofructokinase 1: pfkA.
myo-Inositol 4-phosphate <=> myo-Inositol. myo-Inositol 4-phosphate + H2O <=> myo-Inositol + Orthophosphate (R01186, EC 3.1.3.25). Catalysed by myo-inositol-1(or 4)-monophosphatase: suhB.
Putrescine <=> 4-Aminobutyraldehyde. Putrescine + 2-Oxoglutarate <=> 4-Aminobutyraldehyde + L-Glutamate (R01155, EC 2.6.1.82). Catalysed by putrescine aminotransferase: patA_2.
5-Hydroxy-N-formylkynurenine <=> 5-Hydroxykynurenine. 5-Hydroxy-N-formylkynurenine + H2O <=> 5-Hydroxykynurenine + Formate (R04911, EC 3.5.1.9). Catalysed by arylformamidase: kynB_2.
3,4-Dihydroxymandelaldehyde <=> 3,4-Dihydroxyphenylethyleneglycol. 3,4-Dihydroxyphenylethyleneglycol + NAD+ <=> 3,4-Dihydroxymandelaldehyde + NADH + H+ (R04880, EC 1.1.1.1). Catalysed by S-(hydroxymethyl)glutathione dehydrogenase / alcohol dehydrogenase: fdhA; alcohol dehydrogenase, propanol-preferring: GARCT_00705.
L-Glutamate 5-semialdehyde <=> L-Glutamate. L-Glutamate 5-semialdehyde + NAD+ + H2O <=> L-Glutamate + NADH + H+ (R00245, EC 1.2.1.88). Catalysed by 1-pyrroline-5-carboxylate dehydrogenase: rocA1.
3'-Phosphoadenylyl sulfate <=> Adenylyl sulfate. 3'-Phosphoadenylyl sulfate + H2O <=> Adenylyl sulfate + Orthophosphate (R00508, EC 3.1.3.7). Catalysed by bifunctional oligoribonuclease and PAP phosphatase NrnA: nrnA_1 (GARCT_02802).
UDP-L-arabinose <=> UDP-L-arabinofuranose (R09009, EC 5.4.99.9). Catalysed by UDP-galactopyranose mutase: glf.
Raffinose <=> Sucrose. Raffinose + H2O <=> D-Galactose + Sucrose (R01103, EC 3.2.1.22). Catalysed by alpha-galactosidase: rafA (GARCT_02129).
Raffinose <=> Melibiose. Raffinose + H2O <=> Melibiose + D-Fructose (R02410, EC 3.2.1.26). Catalysed by beta-fructofuranosidase: scrB.
Melibiose <=> D-Glucose. Melibiose + H2O <=> D-Galactose + D-Glucose (R01101, EC 3.2.1.22). Catalysed by alpha-galactosidase: rafA.
Stachyose <=> D-Gal alpha 1->6D-Gal alpha 1->6D-Glucose. Stachyose + H2O <=> D-Gal alpha 1->6D-Gal alpha 1->6D-Glucose + D-Fructose (R03635, EC 3.2.1.26). Catalysed by beta-fructofuranosidase: scrB.
D-Gal alpha 1->6D-Gal alpha 1->6D-Glucose <=> D-Galactose. D-Gal alpha 1->6D-Gal alpha 1->6D-Glucose + H2O <=> D-Galactose + Melibiose (R05549, EC 3.2.1.22). Catalysed by alpha-galactosidase: rafA.
Raffinose <=> Stachyose. Stachyose + H2O <=> Raffinose + D-Galactose (R03634, EC 3.2.1.22). Catalysed by alpha-galactosidase: rafA.
sn-Glycerol 3-phosphate <=> Glycerone phosphate. sn-Glycerol 3-phosphate + NAD+ <=> Glycerone phosphate + NADH + H+ (R00842, EC 1.1.1.94). Catalysed by glycerol-3-phosphate dehydrogenase (NAD(P)+): gpsA (GARCT_02196).
sn-Glycerol 3-phosphate <=> Glycerone phosphate. sn-Glycerol 3-phosphate + NADP+ <=> Glycerone phosphate + NADPH + H+ (R00844, EC 1.1.1.94). Catalysed by glycerol-3-phosphate dehydrogenase (NAD(P)+): gpsA.
sn-Glycerol 3-phosphate <=> Glycerol. ATP + Glycerol <=> ADP + sn-Glycerol 3-phosphate (R00847, EC 2.7.1.30). Catalysed by glycerol kinase: glpK (GARCT_01366).
sn-Glycerol 3-phosphate <=> Glycerone phosphate. sn-Glycerol 3-phosphate + FAD <=> Glycerone phosphate + FADH2 (R00848, EC 1.1.5.3). Catalysed by glycerol-3-phosphate dehydrogenase: glpD (GARCT_02130).
sn-Glycerol 3-phosphate <=> 1-Acyl-sn-glycerol 3-phosphate. Acyl phosphate + sn-Glycerol 3-phosphate <=> 1-Acyl-sn-glycerol 3-phosphate + Orthophosphate (R12241, EC 2.3.1.275). Catalysed by acyl phosphate:glycerol-3-phosphate acyltransferase: plsY (GARCT_01786).
1,2-Diacyl-sn-glycerol <=> Phosphatidate. ATP + 1,2-Diacyl-sn-glycerol <=> ADP + Phosphatidate (R02240, EC 2.7.1.107). Catalysed by diacylglycerol kinase (ATP): dagK (GARCT_00386).
1,2-Diacyl-sn-glycerol <=> 3-D-Glucosyl-1,2-diacylglycerol. UDP-glucose + 1,2-Diacyl-sn-glycerol <=> UDP + 3-D-Glucosyl-1,2-diacylglycerol (R02689, EC 2.4.1.315). Catalysed by processive 1,2-diacylglycerol beta-glucosyltransferase: ugtP (GARCT_00253).
3-D-Glucosyl-1,2-diacylglycerol <=> Diglucosyldiacylglycerol. 3-D-Glucosyl-1,2-diacylglycerol + UDP-glucose <=> Diglucosyldiacylglycerol + UDP (R04377, EC 2.4.1.315). Catalysed by processive 1,2-diacylglycerol beta-glucosyltransferase: ugtP.
Diglucosyldiacylglycerol <=> Glycerophosphoglycoglycerolipid. Phosphatidylglycerol + Diglucosyldiacylglycerol <=> 1,2-Diacyl-sn-glycerol + Glycerophosphoglycoglycerolipid (R05081, EC 2.7.8.20). Catalysed by lipoteichoic acid synthase: ltaS2 (GARCT_00242).
alpha-Kojibiosyldiacylglycerol <=> Glycerophosphoglycoglycerolipid. Phosphatidylglycerol + alpha-Kojibiosyldiacylglycerol <=> 1,2-Diacyl-sn-glycerol + Glycerophosphoglycoglycerolipid (R10849, EC 2.7.8.20). Catalysed by lipoteichoic acid synthase: ltaS2.
N-Acetyl-D-glucosamine 6-phosphate <=> D-Glucosamine 6-phosphate. N-Acetyl-D-glucosamine 6-phosphate + H2O <=> D-Glucosamine 6-phosphate + Acetate (R02059, EC 3.5.1.25). Catalysed by N-acetylglucosamine-6-phosphate deacetylase: nagA (GARCT_02251).
3-(Methylthio)propanoate <=> 1,2-Dihydroxy-5-(methylthio)pent-1-en-3-one. 1,2-Dihydroxy-5-(methylthio)pent-1-en-3-one + Oxygen <=> 3-(Methylthio)propanoate + Formate + CO (R07363, EC 1.13.11.53). Catalysed by 1,2-dihydroxy-3-keto-5-methylthiopentene dioxygenase: mtnD.
Lactosylceramide <=> Globotriaosylceramide. H2O + Globotriaosylceramide <=> D-Galactose + Lactosylceramide (R05961, EC 3.2.1.22). Catalysed by alpha-galactosidase: rafA.
Ethanolamine <=> Acetaldehyde. Ethanolamine <=> Acetaldehyde + Ammonia (R00749, EC 4.3.1.7). Catalysed by ethanolamine ammonia-lyase large subunit: eutB (GARCT_02025); ethanolamine ammonia-lyase small subunit: eutC (GARCT_02024); ethanolamine utilization protein EutA: GARCT_02026.
CDP-diacylglycerol <=> Phosphatidylglycerophosphate. CDP-diacylglycerol + sn-Glycerol 3-phosphate <=> CMP + Phosphatidylglycerophosphate (R01801, EC 2.7.8.5). Catalysed by CDP-diacylglycerol---glycerol-3-phosphate 3-phosphatidyltransferase: pgsA (GARCT_01301).
Cardiolipin <=> Phosphatidylglycerol. 2 Phosphatidylglycerol <=> Cardiolipin + Glycerol (R07390, EC 2.7.8.-). Catalysed by cardiolipin synthase A/B: ywiE (GARCT_00793), clsB (GARCT_03382).
D-Glucose 6-phosphate <=> D-Glucose. ATP + D-Glucose <=> ADP + D-Glucose 6-phosphate (R00299, EC 2.7.1.2). Catalysed by glucokinase: glcK.
D-Glucose 6-phosphate <=> D-Fructose 6-phosphate (R00771, EC 5.3.1.9). Catalysed by glucose-6-phosphate isomerase: pgiB_1, pgi.
D-Ornithine <=> 5-Amino-2-oxopentanoic acid. D-Ornithine + 2-Oxo acid <=> 5-Amino-2-oxopentanoic acid + D-Amino acid (R02459, EC 2.6.1.21). Catalysed by D-alanine transaminase: dat.
Glutathione <=> Cys-Gly. Glutathione + H2O <=> Cys-Gly + L-Glutamate (R00494, EC 3.4.19.13). Catalysed by gamma-glutamyltranspeptidase / glutathione hydrolase: ywrD (GARCT_03335).
Cys-Gly <=> Glycine + L-Cysteine. Cys-Gly + H2O <=> L-Cysteine + Glycine (R00899, EC 3.4.11.1). Catalysed by leucyl aminopeptidase: pepA (GARCT_02978).
Glutathione <=> (5-L-Glutamyl)-L-amino acid. Glutathione + L-Amino acid <=> Cys-Gly + (5-L-Glutamyl)-L-amino acid (R01262, EC 2.3.2.2). Catalysed by gamma-glutamyltranspeptidase / glutathione hydrolase: ywrD.
R-S-Glutathione <=> R-S-Cysteinylglycine. R-S-Glutathione + H2O <=> R-S-Cysteinylglycine + L-Glutamate (R03916, EC 2.3.2.2). Catalysed by gamma-glutamyltranspeptidase / glutathione hydrolase: ywrD.
R-S-Cysteinylglycine <=> S-Substituted L-cysteine. R-S-Cysteinylglycine + H2O <=> S-Substituted L-cysteine + Glycine (R04951, EC 3.4.11.1). Catalysed by leucyl aminopeptidase: pepA.
Glutathione disulfide <=> Glutathione. Hydrogen peroxide + 2 Glutathione <=> Glutathione disulfide + 2 H2O (R00274, EC 1.11.1.9). Catalysed by glutathione peroxidase: gpx1 (GARCT_01804).
Nitroalkane <=> Nitrite. Ethylnitronate + Oxygen + Reduced FMN <=> Acetaldehyde + Nitrite + FMN + H2O (R00025, EC 1.13.12.16). Catalysed by nitronate monooxygenase: GARCT_01881.
L-Asparagine <=> L-Aspartate. L-Asparagine + H2O <=> L-Aspartate + Ammonia (R00485, EC 3.5.1.1). Catalysed by L-asparaginase: ansA (GARCT_02210).
L-Asparagine <=> L-Aspartate. ATP + L-Aspartate + L-Glutamine + H2O <=> AMP + Diphosphate + L-Asparagine + L-Glutamate (R00578, EC 6.3.5.4). Catalysed by asparagine synthase (glutamine-hydrolysing): asnO (GARCT_00676), asnB (GARCT_00924).
ITP <=> IDP. ITP + H2O <=> IDP + Orthophosphate (R00719, EC 3.6.1.73). Catalysed by inosine/xanthosine triphosphatase: GARCT_02849.
ITP <=> IMP. ITP + H2O <=> IMP + Diphosphate (R00720, EC 3.6.1.66). Catalysed by XTP/dITP diphosphohydrolase: rdgB.
ITP <=> IDP. ATP + IDP <=> ADP + ITP (R00722, EC 2.7.4.6). Catalysed by nucleoside-diphosphate kinase: ndk.
Ethanol <=> Acetaldehyde. Ethanol + NAD+ <=> Acetaldehyde + NADH + H+ (R00754, EC 1.1.1.1). Catalysed by S-(hydroxymethyl)glutathione dehydrogenase / alcohol dehydrogenase: fdhA; alcohol dehydrogenase, propanol-preferring: GARCT_00705.
D-Ribose <=> D-Ribose 5-phosphate. ATP + D-Ribose <=> ADP + D-Ribose 5-phosphate (R01051, EC 2.7.1.15). Catalysed by ribokinase: rbsK (GARCT_03264).
ADP-ribose <=> D-Ribose 5-phosphate. ADP-ribose + H2O <=> AMP + D-Ribose 5-phosphate (R01054, EC 3.6.1.13, 3.6.1.-). Catalysed by ADP-ribose diphosphatase: nudF (GARCT_02297).
Butanoylphosphate <=> Butanoyl-CoA. Butanoyl-CoA + Orthophosphate <=> CoA + Butanoylphosphate (R01174, EC 2.3.1.19). Catalysed by phosphate butyryltransferase: pta_1 (GARCT_02361).
2-Oxosuccinamate <=> Oxaloacetate. 2-Oxosuccinamate + H2O <=> Oxaloacetate + Ammonia (R00348, EC 3.5.1.3). Catalysed by omega-amidase: GARCT_00963.
Acyl-[acyl-carrier protein] <=> trans-2,3-Dehydroacyl-[acyl-carrier protein]. Acyl-[acyl-carrier protein] + NADP+ <=> trans-2,3-Dehydroacyl-[acyl-carrier protein] + NADPH + H+ (R01404, EC 1.3.1.10, 1.3.1.104). Catalysed by enoyl-[acyl-carrier protein] reductase I: fabI; enoyl-[acyl-carrier protein] reductase III: fabL.
D-Xylose <=> D-Xylulose (R01432, EC 5.3.1.5). Catalysed by xylose isomerase: xylA.
Cob(I)alamin <=> Cobamide coenzyme. ATP + Cob(I)alamin <=> Triphosphate + Cobamide coenzyme (R01492, EC 2.5.1.17). Catalysed by cob(I)alamin adenosyltransferase: yvqK; cob(I)alamin adenosyltransferase: btuR.
Butanoylphosphate <=> Butanoic acid. ATP + Butanoic acid <=> ADP + Butanoylphosphate (R01688, EC 2.7.2.7). Catalysed by butyrate kinase: buk2 (GARCT_02359).
(R)-S-Lactoylglutathione <=> (R)-Lactate. (R)-S-Lactoylglutathione + H2O <=> Glutathione + (R)-Lactate (R01736, EC 3.1.2.6). Catalysed by hydroxyacylglutathione hydrolase: GARCT_02420.
O-Acetyl-L-homoserine <=> L-Homoserine. Acetyl-CoA + L-Homoserine <=> CoA + O-Acetyl-L-homoserine (R01776, EC 2.3.1.31). Catalysed by homoserine O-succinyltransferase/O-acetyltransferase: metA.
O-Acetyl-L-homoserine <=> L-Homocysteine. O-Acetyl-L-homoserine + Thiosulfate + Thioredoxin + H+ <=> L-Homocysteine + Sulfite + Thioredoxin disulfide + Acetate (R02026). Catalysed by cystathionine gamma-synthase: metI.
D-Mannitol 1-phosphate <=> D-Fructose 6-phosphate. D-Mannitol 1-phosphate + NAD+ <=> D-Fructose 6-phosphate + NADH + H+ (R00758, EC 1.1.1.17). Catalysed by mannitol-1-phosphate 5-dehydrogenase: mtlD (GARCT_01925).
(S)-Lactaldehyde <=> Methylglyoxal. (S)-Lactaldehyde + NADP+ <=> Methylglyoxal + NADPH + H+ (R02260, EC 1.1.1.283). Catalysed by methylglyoxal/glyoxal reductase: yvgN (GARCT_00563).
Nicotinamide-beta-riboside <=> Nicotinamide. Nicotinamide-beta-riboside + Orthophosphate <=> Nicotinamide + alpha-D-Ribose 1-phosphate (R02294, EC 2.4.2.1). Catalysed by purine-nucleoside phosphorylase: punA; purine-nucleoside phosphorylase: deoD.
Nicotinamide D-ribonucleotide <=> NAD+. ATP + Nicotinamide D-ribonucleotide <=> Diphosphate + NAD+ (R00137, EC 2.7.7.18). Catalysed by nicotinate-nucleotide adenylyltransferase: nadD.
Deoxycytidine <=> Deoxyuridine. Deoxycytidine + H2O <=> Deoxyuridine + Ammonia (R02485, EC 3.5.4.5). Catalysed by cytidine deaminase: cdd.
Deoxyuridine <=> dUMP. ATP + Deoxyuridine <=> ADP + dUMP (R02099, EC 2.7.1.21). Catalysed by thymidine kinase: tdk.
Deoxyuridine <=> Uracil. Deoxyuridine + Orthophosphate <=> Uracil + 2-Deoxy-D-ribose 1-phosphate (R02484, EC 2.4.2.2, 2.4.2.1). Catalysed by pyrimidine-nucleoside phosphorylase: pdp; purine-nucleoside phosphorylase: punA; purine-nucleoside phosphorylase: deoD.
(R)-S-Lactoylglutathione <=> Methylglyoxal. (R)-S-Lactoylglutathione <=> Glutathione + Methylglyoxal (R02530, EC 4.4.1.5). Catalysed by lactoylglutathione lyase: GARCT_01371.
Mannitol <=> D-Mannitol 1-phosphate. Protein N(pi)-phospho-L-histidine + Mannitol <=> Protein histidine + D-Mannitol 1-phosphate (R02704, EC 2.7.1.197). Catalysed by mannitol PTS system EIIA component: mtlF (GARCT_01926).
beta-D-Fructose 6-phosphate <=> alpha-D-Glucose 6-phosphate. alpha-D-Glucose 6-phosphate <=> beta-D-Fructose 6-phosphate (R02740, EC 5.3.1.9). Catalysed by glucose-6-phosphate isomerase: pgiB_1, pgi.
2-Deoxy-D-ribose 1-phosphate <=> 2-Deoxy-D-ribose 5-phosphate (R02749, EC 5.4.2.7). Catalysed by phosphopentomutase: deoB.
2-Deoxy-D-ribose 5-phosphate <=> D-Glyceraldehyde 3-phosphate. 2-Deoxy-D-ribose 5-phosphate <=> D-Glyceraldehyde 3-phosphate + Acetaldehyde (R01066, EC 4.1.2.4). Catalysed by deoxyribose-phosphate aldolase: deoC2 (GARCT_02481).
2-Deoxy-D-ribose 5-phosphate <=> Deoxyribose. 2-Deoxy-D-ribose 5-phosphate + ADP <=> Deoxyribose + ATP (R02750, EC 2.7.1.15). Catalysed by ribokinase: rbsK.
3-Oxoacyl-[acyl-carrier protein] <=> (3R)-3-Hydroxyacyl-[acyl-carrier protein]. (3R)-3-Hydroxyacyl-[acyl-carrier protein] + NADP+ <=> 3-Oxoacyl-[acyl-carrier protein] + NADPH + H+ (R02767, EC 1.1.1.100). Catalysed by 3-oxoacyl-[acyl-carrier protein] reductase: fabG_1, fabG_2, fabG_3, fabG_4, fabG_6.
(3R)-3-Hydroxyacyl-[acyl-carrier protein] <=> trans-2,3-Dehydroacyl-[acyl-carrier protein]. (3R)-3-Hydroxyacyl-[acyl-carrier protein] <=> trans-2,3-Dehydroacyl-[acyl-carrier protein] + H2O (R10208, EC 4.2.1.59). Catalysed by 3-hydroxyacyl-[acyl-carrier-protein] dehydratase: fabZ.
UDP-N-acetylmuramoyl-L-alanine <=> UDP-N-acetylmuramoyl-L-alanyl-D-glutamate. ATP + UDP-N-acetylmuramoyl-L-alanine + D-Glutamate <=> ADP + Orthophosphate + UDP-N-acetylmuramoyl-L-alanyl-D-glutamate (R02783, EC 6.3.2.9). Catalysed by UDP-N-acetylmuramoylalanine--D-glutamate ligase: murD (GARCT_01138).
UDP-N-acetylmuramoyl-L-alanyl-gamma-D-glutamyl-L-lysine <=> UDPMurNAc(oyl-L-Ala-D-gamma-Glu-L-Lys-D-Ala-D-Ala). ATP + UDP-N-acetylmuramoyl-L-alanyl-gamma-D-glutamyl-L-lysine + D-Alanyl-D-alanine <=> ADP + Orthophosphate + UDPMurNAc(oyl-L-Ala-D-gamma-Glu-L-Lys-D-Ala-D-Ala) (R04573, EC 6.3.2.10). Catalysed by UDP-N-acetylmuramoyl-tripeptide--D-alanyl-D-alanine ligase: murF.
UDPMurNAc(oyl-L-Ala-D-gamma-Glu-L-Lys-D-Ala-D-Ala) <=> MurAc(oyl-L-Ala-D-gamma-Glu-L-Lys-D-Ala-D-Ala)-diphospho-undecaprenol. UDPMurNAc(oyl-L-Ala-D-gamma-Glu-L-Lys-D-Ala-D-Ala) + di-trans,poly-cis-Undecaprenyl phosphate <=> UMP + MurAc(oyl-L-Ala-D-gamma-Glu-L-Lys-D-Ala-D-Ala)-diphospho-undecaprenol (R05629, EC 2.7.8.13). Catalysed by phospho-N-acetylmuramoyl-pentapeptide-transferase: mraY.
MurAc(oyl-L-Ala-D-gamma-Glu-L-Lys-D-Ala-D-Ala)-diphospho-undecaprenol <=> Undecaprenyl-diphospho-N-acetylmuramoyl-(N-acetylglucosamine)-L-alanyl-gamma-D-glutamyl-L-lysyl-D-alanyl-D-alanine. MurAc(oyl-L-Ala-D-gamma-Glu-L-Lys-D-Ala-D-Ala)-diphospho-undecaprenol + UDP-N-acetyl-alpha-D-glucosamine <=> Undecaprenyl-diphospho-N-acetylmuramoyl-(N-acetylglucosamine)-L-alanyl-gamma-D-glutamyl-L-lysyl-D-alanyl-D-alanine + UDP (R05662, EC 2.4.1.227). Catalysed by UDP-N-acetylglucosamine--N-acetylmuramyl-(pentapeptide) pyrophosphoryl-undecaprenol N-acetylglucosamine transferase: murG.
XTP <=> Xanthosine 5'-phosphate. XTP + H2O <=> Xanthosine 5'-phosphate + Diphosphate (R02720, EC 3.6.1.66). Catalysed by XTP/dITP diphosphohydrolase: rdgB.
Pantetheine <=> Pantetheine 4'-phosphate. ATP + Pantetheine <=> ADP + Pantetheine 4'-phosphate (R02971, EC 2.7.1.33). Catalysed by type III pantothenate kinase: coaX.
3-Mercaptolactate <=> Mercaptopyruvate. 3-Mercaptolactate + NAD+ <=> Mercaptopyruvate + NADH + H+ (R03104, EC 1.1.1.27). Catalysed by L-lactate dehydrogenase: ldh_1.
UDP-N-acetylmuramoyl-L-alanine <=> UDP-N-acetylmuramate. ATP + UDP-N-acetylmuramate + L-Alanine <=> ADP + Orthophosphate + UDP-N-acetylmuramoyl-L-alanine (R03193, EC 6.3.2.8). Catalysed by UDP-N-acetylmuramate--alanine ligase: murC (GARCT_02845).
O-Acetyl-L-homoserine <=> L-Cystathionine. O-Acetyl-L-homoserine + L-Cysteine <=> L-Cystathionine + Acetate (R03217, EC 2.5.1.48). Catalysed by cystathionine gamma-synthase: metI.
2',3'-Cyclic AMP <=> 3'-AMP. 2',3'-Cyclic AMP + H2O <=> 3'-AMP (R03537, EC 3.1.4.16). Catalysed by 2',3'-cyclic-nucleotide 2'-phosphodiesterase: GARCT_01306.
2',3'-Cyclic UMP <=> 3'-UMP. 2',3'-Cyclic UMP + H2O <=> 3'-UMP (R03538, EC 3.1.4.16). Catalysed by 2',3'-cyclic-nucleotide 2'-phosphodiesterase: GARCT_01306.
Cyanate <=> Carbamate. Cyanate + H+ + HCO3- <=> CO2 + Carbamate (R03546, EC 4.2.1.104). Catalysed by cyanate lyase: cynS (GARCT_p00019).
Carbamate <=> Carbamoyl phosphate. ATP + Carbamate <=> ADP + Carbamoyl phosphate (R01395, EC 6.3.5.5). Catalysed by carbamoyl-phosphate synthase large subunit: carB_1, carB_2, GARCT_03171; carbamoyl-phosphate synthase small subunit: carA_1, carA_2.
D-Allose 6-phosphate <=> D-Allulose 6-phosphate (R09030, EC 5.3.1.6). Catalysed by ribose 5-phosphate isomerase B: ywlF.
L-Selenocysteine <=> L-Alanine + Hydrogen selenide. L-Selenocysteine + Reduced acceptor <=> Hydrogen selenide + L-Alanine + Acceptor (R03599, EC 4.4.1.16). Catalysed by cysteine desulfurase / selenocysteine lyase: csd_2 (GARCT_03035).
Phylloquinone <=> Phylloquinol. Phylloquinone + NADH + H+ <=> Phylloquinol + NAD+ (R03816, EC 1.6.5.2). Catalysed by NAD(P)H dehydrogenase (quinone): qorB.
Glutaminyl-tRNA <=> L-Glutamyl-tRNA(Gln). Glutaminyl-tRNA + L-Glutamate + Orthophosphate + ADP <=> L-Glutamyl-tRNA(Gln) + L-Glutamine + ATP + H2O (R03905, EC 6.3.5.7). Catalysed by aspartyl-tRNA(Asn)/glutamyl-tRNA(Gln) amidotransferase subunit A: gatA_1 (GARCT_00347), gatA_2 (GARCT_01731); aspartyl-tRNA(Asn)/glutamyl-tRNA(Gln) amidotransferase subunit B: gatB (GARCT_00348); aspartyl-tRNA(Asn)/glutamyl-tRNA(Gln) amidotransferase subunit C: gatC (GARCT_00346).
L-Glutamyl-tRNA(Gln) <=> L-Glutamate. ATP + L-Glutamate + tRNA(Gln) <=> AMP + Diphosphate + L-Glutamyl-tRNA(Gln) (R03651, EC 6.1.1.24). Catalysed by nondiscriminating glutamyl-tRNA synthetase: gltX.
2',3'-Cyclic CMP <=> 3'-CMP. 2',3'-Cyclic CMP + H2O <=> 3'-CMP (R03929, EC 3.1.4.16). Catalysed by 2',3'-cyclic-nucleotide 2'-phosphodiesterase: GARCT_01306.
alpha-D-Galactosyl-(1->4)-beta-D-galactosyl-(1->4)-beta-D-glucosyl-(1<->1)-ceramide <=> Lactosylceramide. alpha-D-Galactosyl-(1->4)-beta-D-galactosyl-(1->4)-beta-D-glucosyl-(1<->1)-ceramide + H2O <=> D-Galactose + Lactosylceramide (R03618, EC 3.2.1.22). Catalysed by alpha-galactosidase: rafA.
2-Methylbut-2-enoyl-CoA <=> (S)-2-Methylbutanoyl-CoA. (S)-2-Methylbutanoyl-CoA + Acceptor <=> 2-Methylbut-2-enoyl-CoA + Reduced acceptor (R03172, EC 1.3.8.1, 1.3.8.7). Catalysed by butyryl-CoA dehydrogenase: acdA_3; acyl-CoA dehydrogenase: bbsG, mmgC_2, mmgC_3.
L-Selenocysteine <=> L-Selenocystathionine. O-Phosphorylhomoserine + L-Selenocysteine <=> L-Selenocystathionine + Orthophosphate (R04944, EC 2.5.1.48). Catalysed by cystathionine gamma-synthase: metI.
L-Selenocystathionine <=> Selenohomocysteine. L-Selenocystathionine + H2O <=> Selenohomocysteine + Ammonia + Pyruvate (R04941, EC 4.4.1.13). Catalysed by cysteine-S-conjugate beta-lyase: metC; cysteine-S-conjugate beta-lyase: patB.
Selenohomocysteine <=> L-Selenomethionine. Selenohomocysteine + 5-Methyltetrahydropteroyltri-L-glutamate <=> L-Selenomethionine + Tetrahydropteroyltri-L-glutamate (R09365, EC 2.1.1.13). Catalysed by 5-methyltetrahydrofolate--homocysteine methyltransferase: metH; methionine synthase / methylenetetrahydrofolate reductase (NADH): yitJ.
L-Selenomethionine <=> Selenomethionyl-tRNA(Met). ATP + L-Selenomethionine + tRNA(Met) <=> AMP + Diphosphate + Selenomethionyl-tRNA(Met) (R04773, EC 6.1.1.10). Catalysed by methionyl-tRNA synthetase: metG (GARCT_00041).
L-Selenocysteine <=> L-Selenocystathionine. O-Succinyl-L-homoserine + L-Selenocysteine <=> L-Selenocystathionine + Succinate (R04946, EC 2.5.1.48). Catalysed by cystathionine gamma-synthase: metI.
2',3'-Cyclic GMP <=> Guanosine 3'-phosphate. 2',3'-Cyclic GMP + H2O <=> Guanosine 3'-phosphate (R05135, EC 3.1.4.16). Catalysed by 2',3'-cyclic-nucleotide 2'-phosphodiesterase: GARCT_01306.
trans-3-Chloroallyl aldehyde <=> trans-3-Chloro-2-propene-1-ol. trans-3-Chloro-2-propene-1-ol + NAD+ <=> trans-3-Chloroallyl aldehyde + NADH + H+ (R05233, EC 1.1.1.1). Catalysed by S-(hydroxymethyl)glutathione dehydrogenase / alcohol dehydrogenase: fdhA; alcohol dehydrogenase, propanol-preferring: GARCT_00705.
cis-3-Chloroallyl aldehyde <=> cis-3-Chloro-2-propene-1-ol. cis-3-Chloro-2-propene-1-ol + NAD+ <=> cis-3-Chloroallyl aldehyde + NADH + H+ (R05234, EC 1.1.1.1). Catalysed by S-(hydroxymethyl)glutathione dehydrogenase / alcohol dehydrogenase: fdhA; alcohol dehydrogenase, propanol-preferring: GARCT_00705.
Chloroacetic acid <=> Glycolate. Chloroacetic acid + H2O <=> Glycolate + Hydrochloric acid (R05287, EC 3.8.1.2). Catalysed by 2-haloacid dehalogenase: GARCT_00900.
scyllo-Inositol <=> 2,4,6/3,5-Pentahydroxycyclohexanone. scyllo-Inositol + NADP+ <=> 2,4,6/3,5-Pentahydroxycyclohexanone + NADPH + H+ (R09954, EC 1.1.1.-). Catalysed by scyllo-inositol 2-dehydrogenase (NADP+): yvaA (GARCT_03256).
Maltose 6'-phosphate <=> Maltose. Maltose 6'-phosphate + H2O <=> Maltose + Orthophosphate (R10486, EC 3.1.3.90). Catalysed by maltose 6'-phosphate phosphatase: mapP (GARCT_02748).
(S)-2-Aminobutanoate <=> 2-Oxobutanoate. (S)-2-Aminobutanoate + 2-Oxoglutarate <=> 2-Oxobutanoate + L-Glutamate (R10991, EC 2.6.1.42). Catalysed by branched-chain amino acid aminotransferase: ilvE_2.
Acyl-[acyl-carrier protein] <=> Acyl phosphate. Acyl-[acyl-carrier protein] + Orthophosphate <=> Acyl phosphate + Acyl-carrier protein (R12240, EC 2.3.1.274). Catalysed by phosphate acyltransferase: plsX (GARCT_01196).
Acyl-[acyl-carrier protein] + Malonyl-[acyl-carrier protein] <=> 3-Oxoacyl-[acyl-carrier protein] + CO2 + Acyl-carrier protein (R02768, EC 2.3.1.179). Catalysed by 3-oxoacyl-[acyl-carrier-protein] synthase II: fabF.

Other genes on the map
atpB (GARCT_03349): ATP synthase subunit a [K02108]
atpF (GARCT_03347): ATP synthase subunit b precursor [K02109]
atpE (GARCT_03348): ATP synthase subunit c [K02110]
atpA (GARCT_03345): ATP synthase subunit alpha [K02111; EC 7.1.2.2, 7.2.2.1]
atpD (GARCT_03343): ATP synthase subunit beta [K02112; EC 7.1.2.2, 7.2.2.1]
atpH (GARCT_03346): ATP synthase subunit delta [K02113]
atpC (GARCT_03342): ATP synthase epsilon chain [K02114]
atpG (GARCT_03344): ATP synthase gamma chain precursor [K02115]
ctaD (GARCT_01103): Cytochrome c oxidase subunit 1 [K02274; EC 7.1.1.9]
cbaA (GARCT_01553): Cytochrome c oxidase subunit 1 [K02274; EC 7.1.1.9]
ctaC (GARCT_01102): Cytochrome c oxidase subunit 2 precursor [K02275; EC 7.1.1.9]
cbaB (GARCT_01554): Cytochrome c oxidase subunit 2 [K02275; EC 7.1.1.9]
ctaE (GARCT_01104): Cytochrome c oxidase subunit 3 [K02276; EC 7.1.1.9]
caaD (GARCT_01105): Cytochrome c oxidase subunit 4B [K02277; EC 7.1.1.9]
nagB (GARCT_02250): Glucosamine-6-phosphate deaminase 1 [K02564; EC 3.5.99.6]
GARCT_02987: NADH dehydrogenase-like protein [K03885; EC 1.6.5.9]
petC (GARCT_02169): Cytochrome b6-f complex iron-sulfur subunit [K03886; EC 7.1.1.8]
qcrB (GARCT_02168): Menaquinol-cytochrome c reductase cytochrome b subunit [K03887; EC 7.1.1.8]
cccA_1 (GARCT_02167): Cytochrome c-551 precursor [K03888; EC 7.1.1.8]
ponA (GARCT_02145): Penicillin-binding protein 1A/1B [K05366; EC 2.4.99.28, 3.4.16.4]
dacA (GARCT_00015): D-alanyl-D-alanine carboxypeptidase DacA precursor [K07258; EC 3.4.16.4]
dacB (GARCT_02260): D-alanyl-D-alanine carboxypeptidase DacB precursor [K07258; EC 3.4.16.4]
dacF (GARCT_02287): D-alanyl-D-alanine carboxypeptidase DacF precursor [K07258; EC 3.4.16.4]
vanYB (GARCT_01588): D-alanyl-D-alanine carboxypeptidase [K07260; EC 3.4.17.14]
spoVD (GARCT_01134): Stage V sporulation protein [K08384]
pbpB (GARCT_01133): Penicillin-binding protein 2B [K08724]
GARCT_02096: DoxX [K16937; EC 1.8.5.2]
pbpG_2 (GARCT_03389): Penicillin-binding protein 2D [K21464; EC 2.4.99.28, 3.4.16.4]
pbpH (GARCT_02439): Penicillin-binding protein H [K21465]

Name of this pathway: Metabolic pathways - Geobacillus sp. 12AMOR1
KEGG pathway gea01100

Modules complete in this genome
Lysine biosynthesis, DAP aminotransferase pathway, aspartate => lysine (M00527)
Valine/isoleucine biosynthesis, pyruvate => valine / 2-oxobutanoate => isoleucine (M00019)
Cysteine biosynthesis, serine => cysteine (M00021)
Shikimate pathway, phosphoenolpyruvate + erythrose-4P => chorismate (M00022)
Riboflavin biosynthesis, plants and bacteria, GTP => riboflavin/FMN/FAD (M00125)
Tetrahydrofolate biosynthesis, GTP => THF (M00126)
Histidine biosynthesis, PRPP => histidine (M00026)
Ornithine biosynthesis, glutamate => ornithine (M00028)
De novo purine biosynthesis, PRPP + glutamine => IMP (M00048)
Adenine ribonucleotide biosynthesis, IMP => ADP,ATP (M00049)
Guanine ribonucleotide biosynthesis, IMP => GDP,GTP (M00050)
Pyrimidine ribonucleotide biosynthesis, UMP => UDP/UTP,CDP/CTP (M00052)
Deoxyribonucleotide biosynthesis, ADP/GDP/CDP/UDP => dATP/dGTP/dCTP/dUTP (M00053)
Methionine salvage pathway (M00034)
beta-Oxidation, acyl-CoA synthesis (M00086)
Polyamine biosynthesis, arginine => agmatine => putrescine => spermidine (M00133)
Formaldehyde assimilation, ribulose monophosphate pathway (M00345)
Histidine degradation, histidine => N-formiminoglutamate => glutamate (M00045)
Citrate cycle, first carbon oxidation, oxaloacetate => 2-oxoglutarate (M00010)
Citrate cycle, second carbon oxidation, 2-oxoglutarate => oxaloacetate (M00011)
Glyoxylate cycle (M00012)
Glycolysis, core module involving three-carbon compounds (M00002)
Gluconeogenesis, oxaloacetate => fructose-6P (M00003)
PRPP biosynthesis, ribose-5P => PRPP (M00005)
Glycolysis (Embden-Meyerhof pathway), glucose => pyruvate (M00001)
NAD biosynthesis, aspartate => quinolinate => NAD (M00115)
Menaquinone biosynthesis, chorismate (+ polyprenyl-PP) => menaquinol (M00116)
Pantothenate biosynthesis, valine/L-aspartate => pantothenate (M00119)
Lysine biosynthesis, acetyl-DAP pathway, aspartate => lysine (M00525)
Pentose phosphate pathway, non-oxidative phase, fructose-6P => ribose-5P (M00007)
Citrate cycle (TCA cycle, Krebs cycle) (M00009)
Proline biosynthesis, glutamate => proline (M00015)
Methionine biosynthesis, aspartate => homoserine => methionine (M00017)
Threonine biosynthesis, aspartate => homoserine => threonine (M00018)
Coenzyme A biosynthesis, pantothenate => CoA (M00120)
Cobalamin biosynthesis, cobyrinate a,c-diamide => cobalamin (M00122)
Biotin biosynthesis, pimeloyl-ACP/CoA => biotin (M00123)
Assimilatory sulfate reduction, sulfate => H2S (M00176)
Cytochrome bc1 complex respiratory unit (M00151)
Cytochrome c oxidase, prokaryotes (M00155)
UDP-Glc biosynthesis, Glc => UDP-Glc (M00549)
Glycine cleavage system (M00621)
Cytochrome aa3-600 menaquinol oxidase (M00416)
Assimilatory nitrate reduction, nitrate => ammonia (M00531)
UDP-Gal biosynthesis, Gal => UDP-Gal (M00554)
Isoleucine biosynthesis, threonine => 2-oxobutanoate => isoleucine (M00570)
F-type ATPase, prokaryotes and chloroplasts (M00157)
Phosphate acetyltransferase-acetate kinase pathway, acetyl-CoA => acetate (M00579)
Leucine biosynthesis, 2-oxoisovalerate => 2-oxoisocaproate (M00432)
Fatty acid biosynthesis, initiation (M00082)
Fatty acid biosynthesis, elongation (M00083)
Pyruvate oxidation, pyruvate => acetyl-CoA (M00307)
Cysteine biosynthesis, methionine => cysteine (M00609)
beta-Oxidation (M00087)
Phosphatidylethanolamine (PE) biosynthesis, PA => PS => PE (M00093)
Arginine biosynthesis, ornithine => arginine (M00844)
Siroheme biosynthesis, glutamyl-tRNA => siroheme (M00846)
Glycogen biosynthesis, glucose-1P => glycogen/starch (M00854)
Lipoic acid biosynthesis, animals and bacteria, octanoyl-ACP => dihydrolipoyl-H => dihydrolipoyl-E2 (M00883)
Molybdenum cofactor biosynthesis, GTP => molybdenum cofactor (M00880)
Proline degradation, proline => glutamate (M00970)
Proline metabolism (M00972)
Heme biosynthesis, bacteria, glutamyl-tRNA => coproporphyrin III => heme (M00926)
UDP-GlcNAc biosynthesis, prokaryotes, Fru-6P => UDP-GlcNAc (M00909)
Pyridoxal phosphate biosynthesis, R5P + glyceraldehyde-3P + glutamine => pyridoxal-P (M00916)
Thiamine salvage pathway, HMP/HET => TMP (M00899)
UDP-MurNAc biosynthesis, Fru-6P => UDP-MurNAc (M00995)
PreQ1 biosynthesis, GTP => 7-Aminomethyl-7-deazaguanine (M00988)
UDP-GlcA/GalA biosynthesis, UDP-Glc => UDP-GlcA => UDP-GalA (M00999)
UDP-Galf biosynthesis, UDP-Glc => UDP-Galf (M01004)
GDP-Man biosynthesis, Fru-6P => GDP-Man (M01000)
